One subsystem of KBase model GCF_000019165.1, a genome-scale metabolic model of Heliomicrobium modesticaldum Ice1: 20 reactions and 27 genes.
The model file names no subsystems; reactions are grouped by the subsystem or pathway that their identifiers have in BiGG, VMH, KEGG or MetaCyc, so a group may be only a fragment of its pathway.

1. D-glucosamine transport via PEP:Pyr PTS
   Phosphoenolpyruvate [cytosol] + GLUM [extracellular space] ⇌ Pyruvate [cytosol] + D-Glucosamine phosphate [cytosol]
   Genes: HM1_RS05165

2. D-fructose transport via PEP:Pyr PTS
   Phosphoenolpyruvate [cytosol] + D-Fructose [extracellular space] ⇌ Pyruvate [cytosol] + D-fructose-1-phosphate [cytosol]
   Genes: HM1_RS05165

3. mannitol transport via PEP:Pyr PTS
   Phosphoenolpyruvate [cytosol] + D-Mannitol [extracellular space] ⇌ Pyruvate [cytosol] + D-mannitol-1-phosphate [cytosol]
   Genes: HM1_RS05165

4. maltose transport via PEP:Pyr PTS
   Phosphoenolpyruvate [cytosol] + Maltose [extracellular space] ⇌ Pyruvate [cytosol] + maltose-6-phosphate [cytosol]
   Genes: HM1_RS05165

5. sucrose transport via PEP:Pyr PTS
   Phosphoenolpyruvate [cytosol] + Sucrose [extracellular space] ⇌ Pyruvate [cytosol] + 6-Phosphosucrose [cytosol]
   Genes: HM1_RS05165

6. Galactitol transport via PEP:Pyr PTS
   Phosphoenolpyruvate [cytosol] + Dulcose [extracellular space] ⇌ Pyruvate [cytosol] + Galactitol 1-phosphate [cytosol]
   Genes: HM1_RS05165

7. N-Acetyl-D-glucosamine transport via PEP:Pyr PTS
   Phosphoenolpyruvate [cytosol] + N-Acetyl-D-glucosamine [extracellular space] ⇌ Pyruvate [cytosol] + N-Acetyl-D-glucosamine 6-phosphate [cytosol]
   Genes: HM1_RS05165

8. arbutin transport via PEP:Pyr PTS
   Phosphoenolpyruvate [cytosol] + Ursin [extracellular space] ⇌ Pyruvate [cytosol] + Arbutin-6P [cytosol]
   Genes: HM1_RS05165

9. D-sorbitol transport via PEP:Pyr PTS
   Phosphoenolpyruvate [cytosol] + Sorbitol [extracellular space] ⇌ Pyruvate [cytosol] + Sorbitol 6-phosphate [cytosol]
   Genes: HM1_RS05165

10. D-mannose transport via PEP:Pyr PTS
   Phosphoenolpyruvate [cytosol] + D-Mannose [extracellular space] ⇌ Pyruvate [cytosol] + D-mannose-6-phosphate [cytosol]
   Genes: HM1_RS05165

11. D-glucose transport via PEP:Pyr PTS
   D-Glucose [extracellular space] + Phosphoenolpyruvate [cytosol] ⇌ Pyruvate [cytosol] + D-glucose-6-phosphate [cytosol]
   Genes: HM1_RS05165

12. trehalose transport via PEP:Pyr PTS
   Phosphoenolpyruvate [cytosol] + TRHL [extracellular space] ⇌ Pyruvate [cytosol] + Trehalose 6-phosphate [cytosol]
   Genes: HM1_RS05165

13. nonpolar-amino-acid-transporting ATPase, EC 3.6.3.22
   H2O [cytosol] + ATP [cytosol] + L-Leucine [extracellular space] → ADP [cytosol] + Phosphate [cytosol] + H+ [cytosol] + L-Leucine [cytosol]
   Genes: (HM1_RS04930 and HM1_RS01330) or (HM1_RS01355 and HM1_RS01350 and HM1_RS00515 and HM1_RS04760 and HM1_RS04950) or (HM1_RS01340 and HM1_RS04940) or (HM1_RS01335 and HM1_RS04935) or (HM1_RS04945 and HM1_RS01345)

14. spermidine transport via ABC system, EC 3.6.3.31
   H2O [cytosol] + ATP [cytosol] + Spermidine [extracellular space] → ADP [cytosol] + Phosphate [cytosol] + H+ [cytosol] + Spermidine [cytosol]
   Genes: HM1_RS10320 and HM1_RS10335 and HM1_RS10325 and HM1_RS10330

15. putrescine transport via ABC system, EC 3.6.3.31
   H2O [cytosol] + ATP [cytosol] + Putrescine [extracellular space] → ADP [cytosol] + Phosphate [cytosol] + H+ [cytosol] + Putrescine [cytosol]
   Genes: HM1_RS10320 and HM1_RS10335 and HM1_RS10325 and HM1_RS10330

16. monosaccharide-transporting ATPase, EC 3.6.3.17
   H2O [cytosol] + ATP [cytosol] + D-Ribose [extracellular space] → ADP [cytosol] + Phosphate [cytosol] + H+ [cytosol] + D-Ribose [cytosol]
   Genes: HM1_RS11080 and HM1_RS11085 and HM1_RS11075 and HM1_RS11070

17. nonpolar-amino-acid-transporting ATPase, EC 3.6.3.22
   H2O [cytosol] + ATP [cytosol] + L-Isoleucine [extracellular space] → ADP [cytosol] + Phosphate [cytosol] + H+ [cytosol] + L-Isoleucine [cytosol]
   Genes: (HM1_RS04930 and HM1_RS01330) or (HM1_RS01355 and HM1_RS01350 and HM1_RS00515 and HM1_RS04950 and HM1_RS04760) or (HM1_RS01340 and HM1_RS04940) or (HM1_RS01335 and HM1_RS04935) or (HM1_RS04945 and HM1_RS01345)

18. ATP phosphohydrolase (polar-amino-acid-importing), EC 3.6.3.21, 7.4.2.1
   H2O [cytosol] + ATP [cytosol] + L-Glutamine [extracellular space] → ADP [cytosol] + Phosphate [cytosol] + L-Glutamine [cytosol] + H+ [cytosol]
   Genes: HM1_RS03230 and HM1_RS02805 and HM1_RS02800 and HM1_RS02790 and HM1_RS03225

19. nonpolar-amino-acid-transporting ATPase, EC 3.6.3.22
   H2O [cytosol] + ATP [cytosol] + L-Valine [extracellular space] → ADP [cytosol] + Phosphate [cytosol] + H+ [cytosol] + L-Valine [cytosol]
   Genes: (HM1_RS04930 and HM1_RS01330) or (HM1_RS01355 and HM1_RS01350 and HM1_RS00515 and HM1_RS04760 and HM1_RS04950) or (HM1_RS01340 and HM1_RS04940) or (HM1_RS04935 and HM1_RS01335) or (HM1_RS04945 and HM1_RS01345)

20. manganese transport in via proton symport, EC 2.A.55.-.-
   Mn2+ [extracellular space] + H+ [extracellular space] → Mn2+ [cytosol] + H+ [cytosol]

Subsystem: Transport, Inner Membrane